One subsystem of 46503.2312 (emmamglass/PATHGENN), a genome-scale metabolic model of Parabacteroides merdae: 12 reactions and 11 genes.
The model file names no subsystems; reactions are grouped by the subsystem or pathway that their identifiers have in BiGG, VMH, KEGG or MetaCyc, so a group may be only a fragment of its pathway.
Identifiers like parc:CI960_12605 are KEGG genes, often of other species, which seem to stand in for this genome's matching genes.

reaction | equation | compartment | EC | gene rule | PMID
1-Deoxy-D-xylulose-5-phosphate isomeroreductase | 2-C-methyl-D-erythritol4-phosphate + NADP ⇌ 1-deoxy-D-xylulose5-phosphate + NADPH + H+ | cytosol | 1.1.1.267 | parc:CI960_12605 | -
Cdp-Me Kinase | 4--cytidine5-diphospho-2-C-methyl-D-erythritol + ATP ⇌ 2-phospho-4--cytidine5-diphospho-2-C-methyl-D-erythritol + ADP + H+ | cytosol | 2.7.1.148 | parc:CI960_07525 | -
(E)-4-hydroxy-3-methylbut-2-en-1-yl-diphosphate:oxidized ferredoxin | 2-C-methyl-D-erythritol2-4-cyclodiphosphate + 2 H+ + 2 Reducedferredoxin ⇌ H2O + 1-Hydroxy-2-methyl-2-butenyl 4-diphosphate + 2 Oxidizedferredoxin | cytosol | 1.17.7.1 | pdi:BDI_3173 | -
(E)-4-hydroxy-3-methylbut-2-en-1-yl diphosphate reductase | 1-Hydroxy-2-methyl-2-butenyl 4-diphosphate + NADH + H+ → DMAPP + H2O + NAD | cytosol | 1.17.1.2 | pdi:BDI_3740 or piv:NCTC13079_00754 or sth:STH1670 | -
Isopentenylpyrophosphate Isomerase | Isopentenyldiphosphate ⇌ DMAPP | cytosol | 5.3.3.2 | dbr:Deba_2887 | -
(2E,6E)-farnesyl diphosphate synthetase | Isopentenyldiphosphate + DMAPP → PPi + H+ + Geranyldiphosphate | cytosol | 2.5.1.1 | parc:CI960_01820 | -
(2E,6E)-farnesyl diphosphate synthase | Geranyldiphosphate + Isopentenyldiphosphate → PPi + H+ + Farnesyldiphosphate | cytosol | 2.5.1.10 | parc:CI960_01820 | -
(2E,6E)-Farnesyl-Diphosphate:Isopentenyl-Diphosphate Farnesyltranstransferase (Adding 5 Isopentenyl Units) | 5 Isopentenyldiphosphate + Farnesyldiphosphate → Farnesylfarnesylgeraniol + 5 PPi + 5 H+ | cytosol | 2.5.1.90 | pdi:BDI_2971 | -
Trans,Trans-Farnesyl-Diphosphate:Isopentenyl-Diphosphate Farnesyltranstransferase | Isopentenyldiphosphate + Farnesyldiphosphate → Geranylgeranyl diphosphate + PPi + H+ | cytosol | 2.5.1.29 | parc:CI960_01820 | -
(E)-4-hydroxy-3-methylbut-2-en-1-yl diphosphate reductase | NADPH + H+ + 1-Hydroxy-2-methyl-2-butenyl 4-diphosphate → H2O + NADP + Isopentenyldiphosphate | cytosol | 1.17.1.2 | pdi:BDI_3740 or piv:NCTC13079_00754 or sth:STH1670 | -
Di-Trans,Poly-Cis-Decaprenyl-Diphosphate:Isopentenyl-Diphosphate | trans,trans,cis-Geranylgeranyl diphosphate + 7 Isopentenyldiphosphate → 7 PPi + 7 H+ + Bactoprenyl diphosphate | cytosol | 2.5.1.31 | pdi:BDI_3698 | -
2-C-methyl-D-erythritol 2,4-cyclodiphosphate synthase | CMP + 2-C-methyl-D-erythritol2-4-cyclodiphosphate → 2-phospho-4--cytidine5-diphospho-2-C-methyl-D-erythritol | cytosol | 4.6.1.12 | pdi:BDI_2574 | -

Subsystem: Terpenoid backbone biosynthesis